Pathway: Metabolic pathways - Neoehrlichia mikurensis (part 1 of 3)
KEGG pathway nmik01100
Organism: Neoehrlichia mikurensis (Prokaryotes > Bacteria > Alphaproteobacteria > Neoehrlichia)
The steps and any description are KEGG's general ones. This genome's genes are matched to them by orthology.
Class: Pathway map

[Fatty acid biosynthesis, elongation (module M00083, complete in this genome)]
Step 1: Acetyl-[acyl-carrier protein] + Malonyl-[acyl-carrier protein] <=> Acetoacetyl-[acp]. Acetyl-[acyl-carrier protein] + Malonyl-[acyl-carrier protein] <=> Acetoacetyl-[acp] + CO2 + Acyl-carrier protein (R04355, EC 2.3.1.179). Catalysed by 3-oxoacyl-[acyl-carrier-protein] synthase II: fabF (LUA81_03255).
Step 2: Acetoacetyl-[acp] <=> (3R)-3-Hydroxybutanoyl-[acyl-carrier protein]. (3R)-3-Hydroxybutanoyl-[acyl-carrier protein] + NADP+ <=> Acetoacetyl-[acp] + NADPH + H+ (R04533, EC 1.1.1.100). Catalysed by 3-oxoacyl-[acyl-carrier protein] reductase: fabG (LUA81_04500).
Step 3: (3R)-3-Hydroxybutanoyl-[acyl-carrier protein] <=> But-2-enoyl-[acyl-carrier protein]. (3R)-3-Hydroxybutanoyl-[acyl-carrier protein] <=> But-2-enoyl-[acyl-carrier protein] + H2O (R04428, EC 4.2.1.59). Catalysed by 3-hydroxyacyl-[acyl-carrier-protein] dehydratase: fabZ (LUA81_01515).
Step 4: But-2-enoyl-[acyl-carrier protein] <=> Butyryl-[acp]. Butyryl-[acp] + NAD+ <=> But-2-enoyl-[acyl-carrier protein] + NADH + H+ (R04429, EC 1.3.1.9). Catalysed by enoyl-[acyl-carrier protein] reductase I: LUA81_03525; enoyl-[acyl-carrier protein] reductase II: LUA81_02865. Alternatively: Butyryl-[acp] + NADP+ <=> But-2-enoyl-[acyl-carrier protein] + NADPH + H+ (R04430, EC 1.3.1.10). Catalysed by enoyl-[acyl-carrier protein] reductase I: LUA81_03525.
Step 5: Butyryl-[acp] + Malonyl-[acyl-carrier protein] <=> 3-Oxohexanoyl-[acp]. Butyryl-[acp] + Malonyl-[acyl-carrier protein] <=> 3-Oxohexanoyl-[acp] + CO2 + Acyl-carrier protein (R04952, EC 2.3.1.179). Catalysed by 3-oxoacyl-[acyl-carrier-protein] synthase II: fabF.
Step 6: 3-Oxohexanoyl-[acp] <=> (3R)-3-Hydroxyhexanoyl-[acyl-carrier protein]. (3R)-3-Hydroxyhexanoyl-[acyl-carrier protein] + NADP+ <=> 3-Oxohexanoyl-[acp] + NADPH + H+ (R04953, EC 1.1.1.100). Catalysed by 3-oxoacyl-[acyl-carrier protein] reductase: fabG.
Step 7: (3R)-3-Hydroxyhexanoyl-[acyl-carrier protein] <=> trans-Hex-2-enoyl-[acp]. (3R)-3-Hydroxyhexanoyl-[acyl-carrier protein] <=> trans-Hex-2-enoyl-[acp] + H2O (R04954, EC 4.2.1.59). Catalysed by 3-hydroxyacyl-[acyl-carrier-protein] dehydratase: fabZ.
Step 8: trans-Hex-2-enoyl-[acp] <=> Hexanoyl-[acp]. Hexanoyl-[acp] + NAD+ <=> trans-Hex-2-enoyl-[acp] + NADH + H+ (R04955, EC 1.3.1.9). Catalysed by enoyl-[acyl-carrier protein] reductase I: LUA81_03525; enoyl-[acyl-carrier protein] reductase II: LUA81_02865. Alternatively: Hexanoyl-[acp] + NADP+ <=> trans-Hex-2-enoyl-[acp] + NADPH + H+ (R04956, EC 1.3.1.10). Catalysed by enoyl-[acyl-carrier protein] reductase I: LUA81_03525.
Step 9: Hexanoyl-[acp] + Malonyl-[acyl-carrier protein] <=> 3-Oxooctanoyl-[acp]. Hexanoyl-[acp] + Malonyl-[acyl-carrier protein] <=> 3-Oxooctanoyl-[acp] + CO2 + Acyl-carrier protein (R04957, EC 2.3.1.179). Catalysed by 3-oxoacyl-[acyl-carrier-protein] synthase II: fabF.
Step 10: 3-Oxooctanoyl-[acp] <=> (3R)-3-Hydroxyoctanoyl-[acyl-carrier protein]. (3R)-3-Hydroxyoctanoyl-[acyl-carrier protein] + NADP+ <=> 3-Oxooctanoyl-[acp] + NADPH + H+ (R04536, EC 1.1.1.100). Catalysed by 3-oxoacyl-[acyl-carrier protein] reductase: fabG.
Step 11: (3R)-3-Hydroxyoctanoyl-[acyl-carrier protein] <=> trans-Oct-2-enoyl-[acp]. (3R)-3-Hydroxyoctanoyl-[acyl-carrier protein] <=> trans-Oct-2-enoyl-[acp] + H2O (R04537, EC 4.2.1.59). Catalysed by 3-hydroxyacyl-[acyl-carrier-protein] dehydratase: fabZ.
Step 12: trans-Oct-2-enoyl-[acp] <=> Octanoyl-[acp]. Octanoyl-[acp] + NAD+ <=> trans-Oct-2-enoyl-[acp] + NADH + H+ (R04958, EC 1.3.1.9). Catalysed by enoyl-[acyl-carrier protein] reductase I: LUA81_03525; enoyl-[acyl-carrier protein] reductase II: LUA81_02865. Alternatively: Octanoyl-[acp] + NADP+ <=> trans-Oct-2-enoyl-[acp] + NADPH + H+ (R04959, EC 1.3.1.10). Catalysed by enoyl-[acyl-carrier protein] reductase I: LUA81_03525.
Step 13: Octanoyl-[acp] + Malonyl-[acyl-carrier protein] <=> 3-Oxodecanoyl-[acp]. Octanoyl-[acp] + Malonyl-[acyl-carrier protein] <=> 3-Oxodecanoyl-[acp] + CO2 + Acyl-carrier protein (R04960, EC 2.3.1.179). Catalysed by 3-oxoacyl-[acyl-carrier-protein] synthase II: fabF.
Step 14: 3-Oxodecanoyl-[acp] <=> (3R)-3-Hydroxydecanoyl-[acyl-carrier protein]. (3R)-3-Hydroxydecanoyl-[acyl-carrier protein] + NADP+ <=> 3-Oxodecanoyl-[acp] + NADPH (R04534, EC 1.1.1.100). Catalysed by 3-oxoacyl-[acyl-carrier protein] reductase: fabG.
Step 15: (3R)-3-Hydroxydecanoyl-[acyl-carrier protein] <=> trans-Dec-2-enoyl-[acp]. (3R)-3-Hydroxydecanoyl-[acyl-carrier protein] <=> trans-Dec-2-enoyl-[acp] + H2O (R04535, EC 4.2.1.59). Catalysed by 3-hydroxyacyl-[acyl-carrier-protein] dehydratase: fabZ.
Step 16: trans-Dec-2-enoyl-[acp] <=> Decanoyl-[acp]. Decanoyl-[acp] + NAD+ <=> trans-Dec-2-enoyl-[acp] + NADH + H+ (R04961, EC 1.3.1.9). Catalysed by enoyl-[acyl-carrier protein] reductase I: LUA81_03525; enoyl-[acyl-carrier protein] reductase II: LUA81_02865. Alternatively: Decanoyl-[acp] + NADP+ <=> trans-Dec-2-enoyl-[acp] + NADPH + H+ (R04962, EC 1.3.1.10). Catalysed by enoyl-[acyl-carrier protein] reductase I: LUA81_03525.
Step 17: Decanoyl-[acp] + Malonyl-[acyl-carrier protein] <=> 3-Oxododecanoyl-[acp]. Decanoyl-[acp] + Malonyl-[acyl-carrier protein] <=> 3-Oxododecanoyl-[acp] + CO2 + Acyl-carrier protein (R04963, EC 2.3.1.179). Catalysed by 3-oxoacyl-[acyl-carrier-protein] synthase II: fabF.
Step 18: 3-Oxododecanoyl-[acp] <=> (3R)-3-Hydroxydodecanoyl-[acyl-carrier protein]. (3R)-3-Hydroxydodecanoyl-[acyl-carrier protein] + NADP+ <=> 3-Oxododecanoyl-[acp] + NADPH + H+ (R04964, EC 1.1.1.100). Catalysed by 3-oxoacyl-[acyl-carrier protein] reductase: fabG.
Step 19: (3R)-3-Hydroxydodecanoyl-[acyl-carrier protein] <=> trans-Dodec-2-enoyl-[acp]. (3R)-3-Hydroxydodecanoyl-[acyl-carrier protein] <=> trans-Dodec-2-enoyl-[acp] + H2O (R04965, EC 4.2.1.59). Catalysed by 3-hydroxyacyl-[acyl-carrier-protein] dehydratase: fabZ.
Step 20: trans-Dodec-2-enoyl-[acp] <=> Dodecanoyl-[acyl-carrier protein]. Dodecanoyl-[acyl-carrier protein] + NAD+ <=> trans-Dodec-2-enoyl-[acp] + NADH + H+ (R04724, EC 1.3.1.9). Catalysed by enoyl-[acyl-carrier protein] reductase I: LUA81_03525; enoyl-[acyl-carrier protein] reductase II: LUA81_02865. Alternatively: Dodecanoyl-[acyl-carrier protein] + NADP+ <=> trans-Dodec-2-enoyl-[acp] + NADPH + H+ (R04725, EC 1.3.1.10). Catalysed by enoyl-[acyl-carrier protein] reductase I: LUA81_03525.
Step 21: Dodecanoyl-[acyl-carrier protein] + Malonyl-[acyl-carrier protein] <=> 3-Oxotetradecanoyl-[acp]. Dodecanoyl-[acyl-carrier protein] + Malonyl-[acyl-carrier protein] <=> 3-Oxotetradecanoyl-[acp] + CO2 + Acyl-carrier protein (R04726, EC 2.3.1.179). Catalysed by 3-oxoacyl-[acyl-carrier-protein] synthase II: fabF.
Step 22: 3-Oxotetradecanoyl-[acp] <=> (3R)-3-Hydroxytetradecanoyl-[acyl-carrier protein]. (3R)-3-Hydroxytetradecanoyl-[acyl-carrier protein] + NADP+ <=> 3-Oxotetradecanoyl-[acp] + NADPH + H+ (R04566, EC 1.1.1.100). Catalysed by 3-oxoacyl-[acyl-carrier protein] reductase: fabG.
Step 23: (3R)-3-Hydroxytetradecanoyl-[acyl-carrier protein] <=> trans-Tetradec-2-enoyl-[acp]. (3R)-3-Hydroxytetradecanoyl-[acyl-carrier protein] <=> trans-Tetradec-2-enoyl-[acp] + H2O (R04568, EC 4.2.1.59). Catalysed by 3-hydroxyacyl-[acyl-carrier-protein] dehydratase: fabZ.
Step 24: trans-Tetradec-2-enoyl-[acp] <=> Tetradecanoyl-[acp]. Tetradecanoyl-[acp] + NAD+ <=> trans-Tetradec-2-enoyl-[acp] + NADH + H+ (R04966, EC 1.3.1.9). Catalysed by enoyl-[acyl-carrier protein] reductase I: LUA81_03525; enoyl-[acyl-carrier protein] reductase II: LUA81_02865. Alternatively: Tetradecanoyl-[acp] + NADP+ <=> trans-Tetradec-2-enoyl-[acp] + NADPH + H+ (R04967, EC 1.3.1.10). Catalysed by enoyl-[acyl-carrier protein] reductase I: LUA81_03525.
Step 25: Tetradecanoyl-[acp] + Malonyl-[acyl-carrier protein] <=> 3-Oxohexadecanoyl-[acp]. Tetradecanoyl-[acp] + Malonyl-[acyl-carrier protein] <=> 3-Oxohexadecanoyl-[acp] + CO2 + Acyl-carrier protein (R04968, EC 2.3.1.179). Catalysed by 3-oxoacyl-[acyl-carrier-protein] synthase II: fabF.
Step 26: 3-Oxohexadecanoyl-[acp] <=> (3R)-3-Hydroxypalmitoyl-[acyl-carrier protein]. (3R)-3-Hydroxypalmitoyl-[acyl-carrier protein] + NADP+ <=> 3-Oxohexadecanoyl-[acp] + NADPH + H+ (R04543, EC 1.1.1.100). Catalysed by 3-oxoacyl-[acyl-carrier protein] reductase: fabG.
Step 27: (3R)-3-Hydroxypalmitoyl-[acyl-carrier protein] <=> trans-Hexadec-2-enoyl-[acp]. (3R)-3-Hydroxypalmitoyl-[acyl-carrier protein] <=> trans-Hexadec-2-enoyl-[acp] + H2O (R04544, EC 4.2.1.59). Catalysed by 3-hydroxyacyl-[acyl-carrier-protein] dehydratase: fabZ.
Step 28: trans-Hexadec-2-enoyl-[acp] <=> Hexadecanoyl-[acp]. Hexadecanoyl-[acp] + NAD+ <=> trans-Hexadec-2-enoyl-[acp] + NADH + H+ (R04969, EC 1.3.1.9). Catalysed by enoyl-[acyl-carrier protein] reductase I: LUA81_03525; enoyl-[acyl-carrier protein] reductase II: LUA81_02865. Alternatively: Hexadecanoyl-[acp] + NADP+ <=> trans-Hexadec-2-enoyl-[acp] + NADPH + H+ (R04970, EC 1.3.1.10). Catalysed by enoyl-[acyl-carrier protein] reductase I: LUA81_03525.

[De novo purine biosynthesis, PRPP + glutamine => IMP (module M00048, complete in this genome)]
Step 1: 5-Phospho-alpha-D-ribose 1-diphosphate + L-Glutamine <=> 5-Phosphoribosylamine. 5-Phosphoribosylamine + Diphosphate + L-Glutamate <=> L-Glutamine + 5-Phospho-alpha-D-ribose 1-diphosphate + H2O (R01072, EC 2.4.2.14). Catalysed by amidophosphoribosyltransferase: purF (LUA81_02380).
Step 2: 5-Phosphoribosylamine <=> 5'-Phosphoribosylglycinamide. ATP + 5-Phosphoribosylamine + Glycine <=> ADP + Orthophosphate + 5'-Phosphoribosylglycinamide (R04144, EC 6.3.4.13). Catalysed by phosphoribosylamine---glycine ligase: purD (LUA81_01255).
Step 3: 5'-Phosphoribosylglycinamide <=> 5'-Phosphoribosyl-N-formylglycinamide. 10-Formyltetrahydrofolate + 5'-Phosphoribosylglycinamide <=> Tetrahydrofolate + 5'-Phosphoribosyl-N-formylglycinamide (R04325, EC 2.1.2.2). Catalysed by phosphoribosylglycinamide formyltransferase 1: purN (LUA81_00690).
Step 4: 5'-Phosphoribosyl-N-formylglycinamide <=> 2-(Formamido)-N1-(5'-phosphoribosyl)acetamidine. ATP + 5'-Phosphoribosyl-N-formylglycinamide + L-Glutamine + H2O <=> ADP + Orthophosphate + 2-(Formamido)-N1-(5'-phosphoribosyl)acetamidine + L-Glutamate (R04463, EC 6.3.5.3). Catalysed by phosphoribosylformylglycinamidine synthase subunit PurQ / glutaminase: LUA81_00700; phosphoribosylformylglycinamidine synthase subunit PurSL: LUA81_00735.
Step 5: 2-(Formamido)-N1-(5'-phosphoribosyl)acetamidine <=> Aminoimidazole ribotide. ATP + 2-(Formamido)-N1-(5'-phosphoribosyl)acetamidine <=> ADP + Orthophosphate + Aminoimidazole ribotide (R04208, EC 6.3.3.1). Catalysed by phosphoribosylformylglycinamidine cyclo-ligase: purM (LUA81_00770).
Step 6: Aminoimidazole ribotide <=> 5-Carboxyamino-1-(5-phospho-D-ribosyl)imidazole. ATP + Aminoimidazole ribotide + HCO3- <=> ADP + Orthophosphate + 5-Carboxyamino-1-(5-phospho-D-ribosyl)imidazole (R07404, EC 6.3.4.18). Catalysed by 5-(carboxyamino)imidazole ribonucleotide synthase: LUA81_01345.
Step 7: 5-Carboxyamino-1-(5-phospho-D-ribosyl)imidazole <=> 1-(5-Phospho-D-ribosyl)-5-amino-4-imidazolecarboxylate (R07405, EC 5.4.99.18). Catalysed by 5-(carboxyamino)imidazole ribonucleotide mutase: purE (LUA81_02450).
Step 8: 1-(5-Phospho-D-ribosyl)-5-amino-4-imidazolecarboxylate <=> 1-(5'-Phosphoribosyl)-5-amino-4-(N-succinocarboxamide)-imidazole. ATP + 1-(5-Phospho-D-ribosyl)-5-amino-4-imidazolecarboxylate + L-Aspartate <=> ADP + Orthophosphate + 1-(5'-Phosphoribosyl)-5-amino-4-(N-succinocarboxamide)-imidazole (R04591, EC 6.3.2.6). Catalysed by phosphoribosylaminoimidazole-succinocarboxamide synthase: LUA81_01050.
Step 9: 1-(5'-Phosphoribosyl)-5-amino-4-(N-succinocarboxamide)-imidazole <=> 1-(5'-Phosphoribosyl)-5-amino-4-imidazolecarboxamide. 1-(5'-Phosphoribosyl)-5-amino-4-(N-succinocarboxamide)-imidazole <=> Fumarate + 1-(5'-Phosphoribosyl)-5-amino-4-imidazolecarboxamide (R04559, EC 4.3.2.2). Catalysed by adenylosuccinate lyase: purB (LUA81_03350).
Step 10: 1-(5'-Phosphoribosyl)-5-amino-4-imidazolecarboxamide <=> 1-(5'-Phosphoribosyl)-5-formamido-4-imidazolecarboxamide. 10-Formyltetrahydrofolate + 1-(5'-Phosphoribosyl)-5-amino-4-imidazolecarboxamide <=> Tetrahydrofolate + 1-(5'-Phosphoribosyl)-5-formamido-4-imidazolecarboxamide (R04560, EC 2.1.2.3). Catalysed by phosphoribosylaminoimidazolecarboxamide formyltransferase / IMP cyclohydrolase: purH (LUA81_01520).
Step 11: 1-(5'-Phosphoribosyl)-5-formamido-4-imidazolecarboxamide <=> IMP. IMP + H2O <=> 1-(5'-Phosphoribosyl)-5-formamido-4-imidazolecarboxamide (R01127, EC 3.5.4.10). Catalysed by phosphoribosylaminoimidazolecarboxamide formyltransferase / IMP cyclohydrolase: purH.

[Lysine biosynthesis, succinyl-DAP pathway, aspartate => lysine (module M00016, complete in this genome)]
Step 1: L-Aspartate <=> 4-Phospho-L-aspartate. ATP + L-Aspartate <=> ADP + 4-Phospho-L-aspartate (R00480, EC 2.7.2.4). Catalysed by aspartate kinase: LUA81_01230.
Step 2: 4-Phospho-L-aspartate <=> L-Aspartate 4-semialdehyde. L-Aspartate 4-semialdehyde + Orthophosphate + NADP+ <=> 4-Phospho-L-aspartate + NADPH + H+ (R02291, EC 1.2.1.11). Catalysed by aspartate-semialdehyde dehydrogenase: LUA81_01930.
Step 3: L-Aspartate 4-semialdehyde <=> (2S,4S)-4-Hydroxy-2,3,4,5-tetrahydrodipicolinate. L-Aspartate 4-semialdehyde + Pyruvate <=> (2S,4S)-4-Hydroxy-2,3,4,5-tetrahydrodipicolinate + H2O (R10147, EC 4.3.3.7). Catalysed by 4-hydroxy-tetrahydrodipicolinate synthase: dapA (LUA81_03460).
Step 4: (2S,4S)-4-Hydroxy-2,3,4,5-tetrahydrodipicolinate <=> 2,3,4,5-Tetrahydrodipicolinate. 2,3,4,5-Tetrahydrodipicolinate + NAD+ + H2O <=> (2S,4S)-4-Hydroxy-2,3,4,5-tetrahydrodipicolinate + NADH + H+ (R04198, EC 1.17.1.8). Catalysed by 4-hydroxy-tetrahydrodipicolinate reductase: dapB (LUA81_00340). Alternatively: 2,3,4,5-Tetrahydrodipicolinate + NADP+ + H2O <=> (2S,4S)-4-Hydroxy-2,3,4,5-tetrahydrodipicolinate + NADPH + H+ (R04199, EC 1.17.1.8). Catalysed by 4-hydroxy-tetrahydrodipicolinate reductase: dapB.
Step 5: 2,3,4,5-Tetrahydrodipicolinate <=> N-Succinyl-2-L-amino-6-oxoheptanedioate. Succinyl-CoA + 2,3,4,5-Tetrahydrodipicolinate + H2O <=> CoA + N-Succinyl-2-L-amino-6-oxoheptanedioate (R04365, EC 2.3.1.117). Catalysed by 2,3,4,5-tetrahydropyridine-2,6-dicarboxylate N-succinyltransferase: dapD (LUA81_02125).
Step 6: N-Succinyl-2-L-amino-6-oxoheptanedioate <=> N-Succinyl-LL-2,6-diaminoheptanedioate. N-Succinyl-LL-2,6-diaminoheptanedioate + 2-Oxoglutarate <=> N-Succinyl-2-L-amino-6-oxoheptanedioate + L-Glutamate (R04475, EC 2.6.1.17). Catalysed by acetylornithine/N-succinyldiaminopimelate aminotransferase: LUA81_03215.
Step 7: N-Succinyl-LL-2,6-diaminoheptanedioate <=> LL-2,6-Diaminoheptanedioate. N-Succinyl-LL-2,6-diaminoheptanedioate + H2O <=> Succinate + LL-2,6-Diaminoheptanedioate (R02734, EC 3.5.1.18). Catalysed by succinyl-diaminopimelate desuccinylase: dapE (LUA81_02400).
Step 8: LL-2,6-Diaminoheptanedioate <=> meso-2,6-Diaminoheptanedioate (R02735, EC 5.1.1.7). Catalysed by diaminopimelate epimerase: dapF (LUA81_02095).
Step 9: meso-2,6-Diaminoheptanedioate <=> L-Lysine. meso-2,6-Diaminoheptanedioate <=> L-Lysine + CO2 (R00451, EC 4.1.1.20). Catalysed by diaminopimelate decarboxylase: lysA (LUA81_00145).

[Deoxyribonucleotide biosynthesis, ADP/GDP/CDP/UDP => dATP/dGTP/dCTP/dUTP (module M00053, complete in this genome)]
Step 1: ADP <=> dADP. dADP + Thioredoxin disulfide + H2O <=> Thioredoxin + ADP (R02017, EC 1.17.4.1). Catalysed by ribonucleoside-diphosphate reductase alpha chain: LUA81_00275; ribonucleoside-diphosphate reductase beta chain: LUA81_03725.
Step 2: dADP <=> dATP. ATP + dADP <=> ADP + dATP (R01137, EC 2.7.4.6). Catalysed by nucleoside-diphosphate kinase: ndk (LUA81_01670).
Step 3: New starting compound: GDP <=> dGDP. dGDP + Thioredoxin disulfide + H2O <=> GDP + Thioredoxin (R02019, EC 1.17.4.1). Catalysed by ribonucleoside-diphosphate reductase alpha chain: LUA81_00275; ribonucleoside-diphosphate reductase beta chain: LUA81_03725.
Step 4: dGDP <=> dGTP. ATP + dGDP <=> ADP + dGTP (R01857, EC 2.7.4.6). Catalysed by nucleoside-diphosphate kinase: ndk.
Step 5: New starting compound: CDP <=> dCDP. dCDP + Thioredoxin disulfide + H2O <=> Thioredoxin + CDP (R02024, EC 1.17.4.1). Catalysed by ribonucleoside-diphosphate reductase alpha chain: LUA81_00275; ribonucleoside-diphosphate reductase beta chain: LUA81_03725.
Step 6: dCDP <=> dCTP. ATP + dCDP <=> ADP + dCTP (R02326, EC 2.7.4.6). Catalysed by nucleoside-diphosphate kinase: ndk.
Step 7: New starting compound: UDP <=> dUDP. dUDP + Thioredoxin disulfide + H2O <=> Thioredoxin + UDP (R02018, EC 1.17.4.1). Catalysed by ribonucleoside-diphosphate reductase alpha chain: LUA81_00275; ribonucleoside-diphosphate reductase beta chain: LUA81_03725.
Step 8: dUDP <=> dUTP. ATP + dUDP <=> ADP + dUTP (R02331, EC 2.7.4.6). Catalysed by nucleoside-diphosphate kinase: ndk.

[Citrate cycle, first carbon oxidation, oxaloacetate => 2-oxoglutarate (module M00010, complete in this genome)]
Step 1: Oxaloacetate + Acetyl-CoA <=> Citrate. Citrate + CoA <=> Acetyl-CoA + H2O + Oxaloacetate (R00351, EC 2.3.3.1). Catalysed by citrate synthase: LUA81_02305.
Step 2: Citrate <=> Isocitrate. Citrate <=> cis-Aconitate + H2O (R01325, EC 4.2.1.3). Catalysed by aconitate hydratase A / 2-methylisocitrate dehydratase: acnA (LUA81_01335). Then: Isocitrate <=> cis-Aconitate + H2O (R01900, EC 4.2.1.3). Catalysed by aconitate hydratase A / 2-methylisocitrate dehydratase: acnA. Alternatively: Citrate <=> Isocitrate (R01324, EC 4.2.1.3). Catalysed by aconitate hydratase A / 2-methylisocitrate dehydratase: acnA.
Step 3: Isocitrate <=> 2-Oxoglutarate. Isocitrate + NADP+ <=> Oxalosuccinate + NADPH + H+ (R01899, EC 1.1.1.42). Catalysed by isocitrate dehydrogenase: icd (LUA81_01750). Then: Oxalosuccinate <=> 2-Oxoglutarate + CO2 (R00268, EC 1.1.1.42). Catalysed by isocitrate dehydrogenase: icd. Alternatively: Isocitrate + NADP+ <=> 2-Oxoglutarate + CO2 + NADPH + H+ (R00267, EC 1.1.1.42). Catalysed by isocitrate dehydrogenase: icd.

[UDP-MurNAc biosynthesis, Fru-6P => UDP-MurNAc (module M00995, complete in this genome)]
Step 1: D-Fructose 6-phosphate <=> D-Glucosamine 6-phosphate. L-Glutamine + D-Fructose 6-phosphate <=> L-Glutamate + D-Glucosamine 6-phosphate (R00768, EC 2.6.1.16). Catalysed by glutamine---fructose-6-phosphate transaminase (isomerizing): glmS (LUA81_01265).
Step 2: D-Glucosamine 6-phosphate <=> alpha-D-Glucosamine 1-phosphate. alpha-D-Glucosamine 1-phosphate <=> D-Glucosamine 6-phosphate (R02060, EC 5.4.2.10). Catalysed by phosphoglucosamine mutase: glmM (LUA81_00635).
Step 3: alpha-D-Glucosamine 1-phosphate <=> N-Acetyl-alpha-D-glucosamine 1-phosphate. Acetyl-CoA + alpha-D-Glucosamine 1-phosphate <=> CoA + N-Acetyl-alpha-D-glucosamine 1-phosphate (R05332, EC 2.3.1.157). Catalysed by bifunctional UDP-N-acetylglucosamine pyrophosphorylase / glucosamine-1-phosphate N-acetyltransferase: glmU (LUA81_02655).
Step 4: N-Acetyl-alpha-D-glucosamine 1-phosphate <=> UDP-N-acetyl-alpha-D-glucosamine. UTP + N-Acetyl-alpha-D-glucosamine 1-phosphate <=> Diphosphate + UDP-N-acetyl-alpha-D-glucosamine (R00416, EC 2.7.7.23). Catalysed by bifunctional UDP-N-acetylglucosamine pyrophosphorylase / glucosamine-1-phosphate N-acetyltransferase: glmU.
Step 5: UDP-N-acetyl-alpha-D-glucosamine <=> UDP-N-acetyl-3-(1-carboxyvinyl)-D-glucosamine. Phosphoenolpyruvate + UDP-N-acetyl-alpha-D-glucosamine <=> UDP-N-acetyl-3-(1-carboxyvinyl)-D-glucosamine + Orthophosphate (R00660, EC 2.5.1.7). Catalysed by UDP-N-acetylglucosamine 1-carboxyvinyltransferase: murA (LUA81_01020).
Step 6: UDP-N-acetyl-3-(1-carboxyvinyl)-D-glucosamine <=> UDP-N-acetylmuramate. UDP-N-acetylmuramate + NAD+ <=> UDP-N-acetyl-3-(1-carboxyvinyl)-D-glucosamine + NADH + H+ (R03191, EC 1.3.1.98). Catalysed by UDP-N-acetylmuramate dehydrogenase: murB (LUA81_04765). Alternatively: UDP-N-acetylmuramate + NADP+ <=> UDP-N-acetyl-3-(1-carboxyvinyl)-D-glucosamine + NADPH + H+ (R03192, EC 1.3.1.98). Catalysed by UDP-N-acetylmuramate dehydrogenase: murB.

[Pyrimidine deoxyribonucleotide biosynthesis, UDP => dTTP (module M00938, complete in this genome)]
Step 1: UDP <=> dUDP. Reaction R02018 (LUA81_00275, LUA81_03725), as in step 7 of module M00053.
Step 2: dUDP <=> dUTP. Reaction R02331 (ndk), as in step 8 of module M00053.
Step 3: dUTP <=> dUMP. dUTP + H2O <=> dUMP + Diphosphate (R02100, EC 3.6.1.23). Catalysed by dUTP diphosphatase: dut (LUA81_00055).
Step 4: dUMP <=> dTMP. 5,10-Methylenetetrahydrofolate + dUMP + NADPH + H+ <=> Tetrahydrofolate + dTMP + NADP+ (R06613, EC 2.1.1.148). Catalysed by thymidylate synthase (FAD): thyX (LUA81_00900).
Step 5: dTMP <=> dTDP. ATP + dTMP <=> ADP + dTDP (R02094, EC 2.7.4.9). Catalysed by dTMP kinase: tmk (LUA81_01165).
Step 6: dTDP <=> dTTP. ATP + dTDP <=> ADP + dTTP (R02093, EC 2.7.4.6). Catalysed by nucleoside-diphosphate kinase: ndk.

[Ornithine biosynthesis, glutamate => ornithine (module M00028, complete in this genome)]
Step 1: L-Glutamate <=> N-Acetyl-L-glutamate. Acetyl-CoA + L-Glutamate <=> CoA + N-Acetyl-L-glutamate (R00259, EC 2.3.1.1). Catalysed by glutamate N-acetyltransferase / amino-acid N-acetyltransferase: argJ (LUA81_04350).
Step 2: N-Acetyl-L-glutamate <=> N-Acetyl-L-glutamate 5-phosphate. ATP + N-Acetyl-L-glutamate <=> ADP + N-Acetyl-L-glutamate 5-phosphate (R02649, EC 2.7.2.8). Catalysed by acetylglutamate kinase: argB (LUA81_04775).
Step 3: N-Acetyl-L-glutamate 5-phosphate <=> N-Acetyl-L-glutamate 5-semialdehyde. N-Acetyl-L-glutamate 5-semialdehyde + Orthophosphate + NADP+ <=> N-Acetyl-L-glutamate 5-phosphate + NADPH + H+ (R03443, EC 1.2.1.38). Catalysed by N-acetyl-gamma-glutamyl-phosphate reductase: argC (LUA81_01295).
Step 4: N-Acetyl-L-glutamate 5-semialdehyde <=> N-Acetylornithine. N-Acetylornithine + 2-Oxoglutarate <=> N-Acetyl-L-glutamate 5-semialdehyde + L-Glutamate (R02283, EC 2.6.1.11). Catalysed by acetylornithine/N-succinyldiaminopimelate aminotransferase: LUA81_03215.
Step 5: N-Acetylornithine <=> L-Ornithine. N-Acetylornithine + L-Glutamate <=> L-Ornithine + N-Acetyl-L-glutamate (R02282, EC 2.3.1.35). Catalysed by glutamate N-acetyltransferase / amino-acid N-acetyltransferase: argJ.

[Guanine ribonucleotide biosynthesis, IMP => GDP,GTP (module M00050, complete in this genome)]
Step 1: IMP <=> Xanthosine 5'-phosphate. IMP + NAD+ + H2O <=> Xanthosine 5'-phosphate + NADH + H+ (R01130, EC 1.1.1.205). Catalysed by IMP dehydrogenase: guaB (LUA81_01185).
Step 2: Xanthosine 5'-phosphate <=> GMP. ATP + Xanthosine 5'-phosphate + Ammonia <=> AMP + Diphosphate + GMP (R01230, EC 6.3.5.2). Catalysed by GMP synthase (glutamine-hydrolysing): guaA (LUA81_02300). Alternatively: ATP + Xanthosine 5'-phosphate + L-Glutamine + H2O <=> AMP + Diphosphate + GMP + L-Glutamate (R01231, EC 6.3.5.2). Catalysed by GMP synthase (glutamine-hydrolysing): guaA.
Step 3: GMP <=> GDP. ATP + GMP <=> ADP + GDP (R00332, EC 2.7.4.8). Catalysed by guanylate kinase: gmk (LUA81_00875).
Step 4: GDP <=> GTP. ATP + GDP <=> ADP + GTP (R00330, EC 2.7.4.6). Catalysed by nucleoside-diphosphate kinase: ndk.

[Pyrimidine ribonucleotide biosynthesis, UMP => UDP/UTP,CDP/CTP (module M00052, complete in this genome)]
Step 1: UMP <=> UDP. ATP + UMP <=> ADP + UDP (R00158, EC 2.7.4.22). Catalysed by uridylate kinase: pyrH (LUA81_01090).
Step 2: UDP <=> UTP. ATP + UDP <=> ADP + UTP (R00156, EC 2.7.4.6). Catalysed by nucleoside-diphosphate kinase: ndk.
Step 3: UTP <=> CTP. ATP + UTP + Ammonia <=> ADP + Orthophosphate + CTP (R00571, EC 6.3.4.2). Catalysed by CTP synthase: LUA81_02545. Alternatively: ATP + UTP + L-Glutamine + H2O <=> ADP + Orthophosphate + CTP + L-Glutamate (R00573, EC 6.3.4.2). Catalysed by CTP synthase: LUA81_02545.
Step 4: CTP <=> CDP. ATP + CDP <=> ADP + CTP (R00570, EC 2.7.4.6). Catalysed by nucleoside-diphosphate kinase: ndk.

[Pentose phosphate pathway, non-oxidative phase, fructose-6P => ribose-5P (module M00007, complete in this genome)]
Step 1: D-Fructose 6-phosphate + D-Glyceraldehyde 3-phosphate <=> D-Erythrose 4-phosphate + D-Xylulose 5-phosphate (R01067, EC 2.2.1.1). Catalysed by transketolase: tkt (LUA81_00240).
Step 2: D-Erythrose 4-phosphate + D-Fructose 6-phosphate <=> Sedoheptulose 7-phosphate + D-Glyceraldehyde 3-phosphate. Sedoheptulose 7-phosphate + D-Glyceraldehyde 3-phosphate <=> D-Erythrose 4-phosphate + D-Fructose 6-phosphate (R08575, EC 2.2.1.2). Catalysed by transaldolase: fsa (LUA81_04740).
Step 3: Sedoheptulose 7-phosphate + D-Glyceraldehyde 3-phosphate <=> D-Ribose 5-phosphate + D-Xylulose 5-phosphate (R01641, EC 2.2.1.1). Catalysed by transketolase: tkt.
Step 4: D-Xylulose 5-phosphate <=> D-Ribulose 5-phosphate. D-Ribulose 5-phosphate <=> D-Xylulose 5-phosphate (R01529, EC 5.1.3.1). Catalysed by ribulose-phosphate 3-epimerase: rpe (LUA81_02215).
Step 5: D-Ribulose 5-phosphate <=> D-Ribose 5-phosphate. D-Ribose 5-phosphate <=> D-Ribulose 5-phosphate (R01056, EC 5.3.1.6). Catalysed by ribose 5-phosphate isomerase B: rpiB (LUA81_04375).

[Adenine ribonucleotide biosynthesis, IMP => ADP,ATP (module M00049, complete in this genome)]
Step 1: IMP <=> N6-(1,2-Dicarboxyethyl)-AMP. GTP + IMP + L-Aspartate <=> GDP + Orthophosphate + N6-(1,2-Dicarboxyethyl)-AMP (R01135, EC 6.3.4.4). Catalysed by adenylosuccinate synthase: LUA81_00255.
Step 2: N6-(1,2-Dicarboxyethyl)-AMP <=> AMP. N6-(1,2-Dicarboxyethyl)-AMP <=> Fumarate + AMP (R01083, EC 4.3.2.2). Catalysed by adenylosuccinate lyase: purB.
Step 3: AMP <=> ADP. ATP + AMP <=> 2 ADP (R00127, EC 2.7.4.3). Catalysed by adenylate kinase: LUA81_00400.
Step 4: ADP <=> ATP. ATP + NDP <=> ADP + Nucleoside triphosphate (R00331, EC 2.7.4.6). Catalysed by nucleoside-diphosphate kinase: ndk.

[Lipoic acid biosynthesis, plants and bacteria, octanoyl-ACP => dihydrolipoyl-E2/H (module M00881, complete in this genome)]
Step 1: Octanoyl-[acp] <=> [Lipoyl-carrier protein E2]-N6-octanoyl-L-lysine. Octanoyl-[acp] + Lipoyl-carrier protein E2 <=> [Lipoyl-carrier protein E2]-N6-octanoyl-L-lysine + Acyl-carrier protein (R12427, EC 2.3.1.181). Catalysed by lipoyl(octanoyl) transferase: lipB (LUA81_00640).
Step 2: [Lipoyl-carrier protein E2]-N6-octanoyl-L-lysine <=> Enzyme N6-(dihydrolipoyl)lysine. [Lipoyl-carrier protein E2]-N6-octanoyl-L-lysine + [Fe-S] cluster scaffold protein carrying a [4Fe-4S]2+ cluster + 2 S-Adenosyl-L-methionine + 2 Reduced [2Fe-2S] ferredoxin + 8 H+ <=> Enzyme N6-(dihydrolipoyl)lysine + [Fe-S] cluster scaffold protein + 2 Hydrogen sulfide + 4 Fe2+ + 2 L-Methionine + 2 5'-Deoxyadenosine + 2 Oxidized [2Fe-2S] ferredoxin (R12423, EC 2.8.1.8). Catalysed by lipoyl synthase: lipA (LUA81_00115).
Step 3: From the substrate of step 1: Octanoyl-[acp] <=> [Glycine cleavage system H]-N6-octanoyl-L-lysine. Octanoyl-[acp] + Glycine cleavage system H <=> [Glycine cleavage system H]-N6-octanoyl-L-lysine + Acyl-carrier protein (R12428, EC 2.3.1.181). Catalysed by lipoyl(octanoyl) transferase: lipB.
Step 4: [Glycine cleavage system H]-N6-octanoyl-L-lysine <=> Dihydrolipoylprotein. [Glycine cleavage system H]-N6-octanoyl-L-lysine + [Fe-S] cluster scaffold protein carrying a [4Fe-4S]2+ cluster + 2 S-Adenosyl-L-methionine + 2 Reduced [2Fe-2S] ferredoxin + 8 H+ <=> Dihydrolipoylprotein + [Fe-S] cluster scaffold protein + 2 Hydrogen sulfide + 4 Fe2+ + 2 L-Methionine + 2 5'-Deoxyadenosine + 2 Oxidized [2Fe-2S] ferredoxin (R12424, EC 2.8.1.8). Catalysed by lipoyl synthase: lipA.

[Phosphatidylethanolamine (PE) biosynthesis, PA => PS => PE (module M00093, complete in this genome)]
Step 1: Phosphatidate <=> CDP-diacylglycerol. CTP + Phosphatidate <=> Diphosphate + CDP-diacylglycerol (R01799, EC 2.7.7.41). Catalysed by phosphatidate cytidylyltransferase: LUA81_01075.
Step 2: CDP-diacylglycerol <=> Phosphatidylserine. CDP-diacylglycerol + L-Serine <=> CMP + Phosphatidylserine (R01800, EC 2.7.8.8). Catalysed by CDP-diacylglycerol---serine O-phosphatidyltransferase: LUA81_03650.
Step 3: Phosphatidylserine <=> Phosphatidylethanolamine. Phosphatidylserine <=> Phosphatidylethanolamine + CO2 (R02055, EC 4.1.1.65). Catalysed by phosphatidylserine decarboxylase: LUA81_03655.

[Arginine biosynthesis, ornithine => arginine (module M00844, complete in this genome)]
Step 1: Carbamoyl phosphate + L-Ornithine <=> L-Citrulline. Carbamoyl phosphate + L-Ornithine <=> Orthophosphate + L-Citrulline (R01398, EC 2.1.3.3). Catalysed by ornithine carbamoyltransferase: argF (LUA81_02200).
Step 2: L-Citrulline + L-Aspartate <=> N-(L-Arginino)succinate. ATP + L-Citrulline + L-Aspartate <=> AMP + Diphosphate + N-(L-Arginino)succinate (R01954, EC 6.3.4.5). Catalysed by argininosuccinate synthase: LUA81_04315.
Step 3: N-(L-Arginino)succinate <=> L-Arginine + Fumarate. N-(L-Arginino)succinate <=> Fumarate + L-Arginine (R01086, EC 4.3.2.1). Catalysed by argininosuccinate lyase: argH (LUA81_03025).

[Glutathione biosynthesis, glutamate => glutathione (module M00118, complete in this genome)]
Step 1: L-Glutamate <=> gamma-L-Glutamyl-L-cysteine. ATP + L-Glutamate + L-Cysteine <=> ADP + Orthophosphate + gamma-L-Glutamyl-L-cysteine (R00894, EC 6.3.2.2). Catalysed by glutamate---cysteine ligase: gshA (LUA81_02310).
Step 2: gamma-L-Glutamyl-L-cysteine <=> Glutathione. ATP + gamma-L-Glutamyl-L-cysteine + Glycine <=> ADP + Orthophosphate + Glutathione (R00497, EC 6.3.2.3). Catalysed by glutathione synthase: gshB (LUA81_00800).

[CAM (Crassulacean acid metabolism), light (module M00169, complete in this genome)]
Step 1: (S)-Malate <=> Pyruvate + CO2. (S)-Malate + NADP+ <=> Pyruvate + CO2 + NADPH + H+ (R00216, EC 1.1.1.40). Catalysed by malate dehydrogenase (oxaloacetate-decarboxylating)(NADP+): LUA81_02575.
Step 2: Pyruvate <=> Phosphoenolpyruvate. ATP + Pyruvate + Orthophosphate <=> AMP + Phosphoenolpyruvate + Diphosphate (R00206, EC 2.7.9.1). Catalysed by pyruvate, orthophosphate dikinase: ppdK (LUA81_00820).

[Proline degradation, proline => glutamate (module M00970, complete in this genome)]
Step 1: L-Proline <=> (S)-1-Pyrroline-5-carboxylate. L-Proline + Quinone <=> (S)-1-Pyrroline-5-carboxylate + Hydroquinone (R01253, EC 1.5.5.2). Catalysed by RHH-type transcriptional regulator, proline utilization regulon repressor / proline dehydrogenase / delta 1-pyrroline-5-carboxylate dehydrogenase: putA (LUA81_04495).
Step 2: (S)-1-Pyrroline-5-carboxylate <=> L-Glutamate 5-semialdehyde. L-Glutamate 5-semialdehyde <=> (S)-1-Pyrroline-5-carboxylate + H2O (R03314). Non-enzymatic.
